A KEGG organism pathway
Organism: Mesorhizobium sp. AR10 (Prokaryotes > Bacteria > Alphaproteobacteria > Mesorhizobium)
The steps and any description are KEGG's general ones. This genome's genes are matched to them by orthology.
Only part of this genome's gene assignments is listed here.

Reaction sequence 1 (genes listed for only part of it):
1) D-Fructose 6-phosphate => D-Glucosamine 6-phosphate. Reaction R00768.
2) D-Glucosamine 6-phosphate <=> alpha-D-Glucosamine 1-phosphate. alpha-D-Glucosamine 1-phosphate <=> D-Glucosamine 6-phosphate (R02060, EC 5.4.2.10). Catalysed by phosphoglucosamine mutase: glmM (LHFGNBLO_001475).
3) alpha-D-Glucosamine 1-phosphate => N-Acetyl-alpha-D-glucosamine 1-phosphate. Acetyl-CoA + alpha-D-Glucosamine 1-phosphate <=> CoA + N-Acetyl-alpha-D-glucosamine 1-phosphate (R05332, EC 2.3.1.157). Catalysed by bifunctional UDP-N-acetylglucosamine pyrophosphorylase / glucosamine-1-phosphate N-acetyltransferase: glmU (LHFGNBLO_003682).
4) N-Acetyl-alpha-D-glucosamine 1-phosphate => UDP-N-acetyl-alpha-D-glucosamine. UTP + N-Acetyl-alpha-D-glucosamine 1-phosphate <=> Diphosphate + UDP-N-acetyl-alpha-D-glucosamine (R00416, EC 2.7.7.23). Catalysed by bifunctional UDP-N-acetylglucosamine pyrophosphorylase / glucosamine-1-phosphate N-acetyltransferase: glmU.
5) UDP-N-acetyl-alpha-D-glucosamine => UDP-N-acetyl-3-(1-carboxyvinyl)-D-glucosamine. Phosphoenolpyruvate + UDP-N-acetyl-alpha-D-glucosamine <=> UDP-N-acetyl-3-(1-carboxyvinyl)-D-glucosamine + Orthophosphate (R00660, EC 2.5.1.7). Catalysed by UDP-N-acetylglucosamine 1-carboxyvinyltransferase: murA (LHFGNBLO_005930).
6) UDP-N-acetyl-3-(1-carboxyvinyl)-D-glucosamine => UDP-N-acetylmuramate. UDP-N-acetylmuramate + NAD+ <=> UDP-N-acetyl-3-(1-carboxyvinyl)-D-glucosamine + NADH + H+ (R03191, EC 1.3.1.98). Catalysed by UDP-N-acetylmuramate dehydrogenase: murB (LHFGNBLO_003137). Alternatively: UDP-N-acetylmuramate + NADP+ <=> UDP-N-acetyl-3-(1-carboxyvinyl)-D-glucosamine + NADPH + H+ (R03192, EC 1.3.1.98). Catalysed by UDP-N-acetylmuramate dehydrogenase: murB.

Reaction sequence 2:
1) alpha-D-Glucose => alpha-D-Glucose 6-phosphate. ATP + alpha-D-Glucose <=> ADP + alpha-D-Glucose 6-phosphate (R01786, EC 2.7.1.2). Catalysed by glucokinase: LHFGNBLO_005667.
2) alpha-D-Glucose 6-phosphate <=> D-Glucose 1-phosphate. D-Glucose 1-phosphate <=> alpha-D-Glucose 6-phosphate (R00959, EC 5.4.2.2). Catalysed by phosphomannomutase / phosphoglucomutase: LHFGNBLO_005321.
3) D-Glucose 1-phosphate <=> UDP-glucose. UTP + D-Glucose 1-phosphate <=> Diphosphate + UDP-glucose (R00289, EC 2.7.7.9). Catalysed by UTP--glucose-1-phosphate uridylyltransferase: galU (LHFGNBLO_000479), galU (LHFGNBLO_002155).

Further reactions:
N-Acetylmuramate => N-Acetylmuramic acid alpha-1-phosphate. N-Acetylmuramate + ATP <=> N-Acetylmuramic acid alpha-1-phosphate + ADP (R11024, EC 2.7.1.221). Catalysed by N-acetylmuramate 1-kinase: tsaE (LHFGNBLO_000810).
UDP-glucuronate => UDP-D-xylose. UDP-glucuronate <=> UDP-D-xylose + CO2 (R01384, EC 4.1.1.35). Catalysed by UDP-glucuronate decarboxylase: LHFGNBLO_000684.
D-Mannose 6-phosphate <=> D-Mannose 1-phosphate (R01818, EC 5.4.2.8). Catalysed by phosphomannomutase / phosphoglucomutase: LHFGNBLO_005321.
UDP-glucuronate <=> UDP-D-galacturonate (R01385, EC 5.1.3.6). Catalysed by UDP-glucuronate 4-epimerase: LHFGNBLO_005385.
UDP-glucose <=> UDP-alpha-D-galactose (R00291, EC 5.1.3.2). Catalysed by UDP-glucose 4-epimerase: galE (LHFGNBLO_000191).
N-Acetyl-D-glucosamine 6-phosphate => D-Glucosamine 6-phosphate. N-Acetyl-D-glucosamine 6-phosphate + H2O <=> D-Glucosamine 6-phosphate + Acetate (R02059, EC 3.5.1.25). Catalysed by N-acetylglucosamine-6-phosphate deacetylase: nagA (LHFGNBLO_000638).
N-Acetyl-D-glucosamine => N-Acetyl-alpha-D-glucosamine 1-phosphate. N-Acetyl-D-glucosamine + ATP <=> N-Acetyl-alpha-D-glucosamine 1-phosphate + ADP (R08968, EC 2.7.1.162, 2.7.1.-). Catalysed by N-acetylmuramate 1-kinase: tsaE.
Chitobiose => N-Acetyl-D-glucosamine. Chitobiose + H2O <=> 2 N-Acetyl-D-glucosamine (R00022, EC 3.2.1.52). Catalysed by beta-N-acetylhexosaminidase: nagZ (LHFGNBLO_003504).
alpha-D-Glucose 6-phosphate <=> beta-D-Fructose 6-phosphate (R02740, EC 5.3.1.9). Catalysed by glucose-6-phosphate isomerase: pgi (LHFGNBLO_000387).
alpha-D-Glucose 6-phosphate <=> D-Fructose 6-phosphate (R13199, EC 5.3.1.9). Catalysed by glucose-6-phosphate isomerase: pgi.
D-Glucose 1-phosphate <=> ADP-glucose. ATP + D-Glucose 1-phosphate <=> Diphosphate + ADP-glucose (R00948, EC 2.7.7.27). Catalysed by glucose-1-phosphate adenylyltransferase: glgC (LHFGNBLO_005332).
D-Glucose 1-phosphate => dTDP-glucose. dTTP + D-Glucose 1-phosphate <=> Diphosphate + dTDP-glucose (R02328, EC 2.7.7.24). Catalysed by glucose-1-phosphate thymidylyltransferase: rfbA (LHFGNBLO_005354).
D-Mannose => D-Mannose 6-phosphate. Protein N(pi)-phospho-L-histidine + D-Mannose <=> Protein histidine + D-Mannose 6-phosphate (R02630, EC 2.7.1.191). Catalysed by mannose PTS system EIIA component: LHFGNBLO_000806.

This pathway is Amino sugar and nucleotide sugar metabolism - Mesorhizobium sp. AR10.
KEGG pathway mesu00520
Class: Metabolism > Glycan biosynthesis and metabolism

Modules complete in this genome:
UDP-Glc biosynthesis, Glc => UDP-Glc (M00549)
UDP-GlcNAc biosynthesis, prokaryotes, Fru-6P => UDP-GlcNAc (M00909)
UDP-MurNAc biosynthesis, Fru-6P => UDP-MurNAc (M00995)
UDP-GlcA/GalA biosynthesis, UDP-Glc => UDP-GlcA => UDP-GalA (M00999)
UDP-Galf biosynthesis, UDP-Glc => UDP-Galf (M01004)
GDP-Man biosynthesis, Fru-6P => GDP-Man (M01000)
